One subsystem of Gut microbiome atlas model msp_0831, a genome-scale metabolic model of Faecalicoccus pleomorphus (metagenomic species pangenome msp_0831): 4 reactions.
The model file names no subsystems; reactions are grouped by the subsystem or pathway that their identifiers have in BiGG, VMH, KEGG or MetaCyc, so a group may be only a fragment of its pathway.

reaction | equation | compartment | EC | gene rule | PMID
alcophosphamide:NAD+ oxidoreductase | NADH + H+ + Aldophosphamide ⇌ NAD + Alcophosphamide | cytosol | 1.1.1.1 | - | -
2-phenyl-1,3-propanediol monocarbamate:NAD+ oxidoreductase | NADH + H+ + 3-Carbamoyl-2-phenylpropionaldehyde → NAD + 2-Phenyl-1,3-propanediol monocarbamate | cytosol | 1.1.1.1 | - | -
4-hydroxy-5-phenyltetrahydro-1,3-oxazin-2-one:NAD+ oxidoreductase | NADH + H+ + 5-Phenyl-1,3-oxazinane-2,4-dione → NAD + 4-Hydroxy-5-phenyltetrahydro-1,3-oxazin-2-one | cytosol | 1.1.1.1 | - | -
Monoethylglycinexylidide amidohydrolase | H2O + Monoethylglycinexylidide ⇌ H+ + 2,6-DMA + N-Ethylglycine | cytosol | 3.1.1.1 | - | -

Subsystem: Drug metabolism - cytochrome P450